AGORA2 Helicobacter pylori 2017: Vitamin B6 metabolism
Organism: Helicobacter pylori 2017
11 reactions and 11 genes.
Reactions are grouped by the subsystem they have in other AGORA2 strains.

1. Erythrose 4-phosphate dehydrogenase (E4PD), EC 1.2.1.72
   D-Erythrose 4-phosphate + Water + Nicotinamide adenine dinucleotide ⇌ 4-Phospho-D-erythronate + 2 proton + Nicotinamide adenine dinucleotide - reduced  (cytoplasm)
   Genes: 985081.3.1349.peg or 985081.3.931.peg

2. Erythronate 4-phosphate (4per) dehydrogenase (PERD), EC 1.1.1.290
   4-Phospho-D-erythronate + Nicotinamide adenine dinucleotide ⇌ proton + Nicotinamide adenine dinucleotide - reduced + 2-Oxo-3-hydroxy-4-phosphobutanoate  (cytoplasm)
   Genes: 985081.3.1048_4.peg or 985081.3.107_4.peg

3. O-Phospho-4-hydroxy-L-threonine:2-oxoglutarate aminotransferase (OHPBAT), EC 2.6.1.52
   L-glutamate + 2-Oxo-3-hydroxy-4-phosphobutanoate ⇌ 2-Oxoglutarate + O-Phospho-4-hydroxy-L-threonine  (cytoplasm)
   Genes: 985081.3.742.peg

4. NAD-dependent threonine 4-phosphate dehydrogenase (PHTHRDH), EC 1.1.1.262
   Nicotinamide adenine dinucleotide + O-Phospho-4-hydroxy-L-threonine ⇌ 2-Amino-3-oxo-4-phosphonooxybutyrate + proton + Nicotinamide adenine dinucleotide - reduced  (cytoplasm)
   Genes: 985081.3.1591_6.peg

5. 4-hydroxythreonine-4-phosphate dehydrogenase (AMOPBHL), EC 1.1.1.262
   2-Amino-3-oxo-4-phosphonooxybutyrate + proton → 3-Amino-2-oxopropyl phosphate + Carbon dioxide  (cytoplasm)
   Genes: HP2017_RS07540 or WP_001075047.1

6. pyridoxine 5-phosphate synthase (PDX5PSYN), EC 2.6.99.2
   3-Amino-2-oxopropyl phosphate + 1-deoxy-D-xylulose 5-phosphate → 2 Water + proton + Pyridoxine 5-phosphate + hydrogenphosphate  (cytoplasm)
   Genes: 985081.3.1590.peg

7. 4-(phosphonooxy)threonine:NAD oxidoreductase (POTOR)
   Nicotinamide adenine dinucleotide + O-Phospho-4-hydroxy-L-threonine ⇌ 3-Amino-2-oxopropyl phosphate + Carbon dioxide + Nicotinamide adenine dinucleotide - reduced  (cytoplasm)
   Genes: WP_001075047.1 or HP2017_RS07540

8. Pyridoxine biosynthesis glutamine amidotransferase (PLPS), EC 2.4.2.-
   Glyceraldehyde 3-phosphate + L-glutamine + D-ribulose 5-phosphate(2-) → L-glutamate + 3 Water + proton + hydrogenphosphate + Pyridoxal 5-phosphate  (cytoplasm)

9. Pyridoxamine Kinase (PYDAMK), EC 2.7.1.35
   ATP + Pyridoxamine → ADP + proton + Pyridoxamine 5-phosphate  (cytoplasm)
   Genes: HP2017_RS01975 or WP_000261729.1

10. Pyridoxal Kinase (PYDXK), EC 2.7.1.35
   ATP + Pyridoxal → ADP + proton + Pyridoxal 5-phosphate  (cytoplasm)
   Genes: WP_000261729.1 or HP2017_RS01975

11. Pyridoxine Kinase (PYDXNK), EC 2.7.1.35
   ATP + Pyridoxine → ADP + proton + Pyridoxine 5-phosphate  (cytoplasm)
   Genes: HP2017_RS01975 or WP_000261729.1

Genes: HP2017_RS07540, WP_001075047.1, 985081.3.1349.peg, 985081.3.931.peg, 985081.3.742.peg, 985081.3.1590.peg, 985081.3.1048_4.peg, 985081.3.107_4.peg, 985081.3.1591_6.peg, HP2017_RS01975, WP_000261729.1